Caprolactam degradation in Corynebacterium pseudotuberculosis 258
Subsystem of Path2Models BMID000000142636, a genome-scale metabolic model of Corynebacterium pseudotuberculosis 258. It holds 1 reaction and 1 gene.
The model assigns no subsystems; reactions are grouped by the KEGG pathway of their KEGG reaction, so a group may be only a fragment of its pathway. Arrows are two-way because the pipeline did not curate directions.

1. (3S)-3-hydroxyacyl-CoA hydro-lyase (MNXR60329_i), EC 4.2.1.17
   H2O + 2,3-didehydroadipoyl-CoA <-> 3-hydroxyadipyl-CoA  (intracellular)
   Genes: Cp258_0616